Pathway: Purine metabolism - Corynebacterium sp. sy039
KEGG pathway cory00230
Organism: Corynebacterium sp. sy039 (Prokaryotes > Bacteria > Actinomycetota > Corynebacterium)
Derived from the reference map by orthology, which does not show that the pathway is active here.
Class: Metabolism > Nucleotide metabolism

De novo purine biosynthesis, PRPP + glutamine => IMP (module M00048, complete in this genome)
Step 1: 5-Phospho-alpha-D-ribose 1-diphosphate + L-Glutamine => 5-Phosphoribosylamine. 5-Phosphoribosylamine + Diphosphate + L-Glutamate <=> L-Glutamine + 5-Phospho-alpha-D-ribose 1-diphosphate + H2O (R01072, EC 2.4.2.14). Catalysed by amidophosphoribosyltransferase: FQV43_01685.
Step 2: 5-Phosphoribosylamine => 5'-Phosphoribosylglycinamide. ATP + 5-Phosphoribosylamine + Glycine <=> ADP + Orthophosphate + 5'-Phosphoribosylglycinamide (R04144, EC 6.3.4.13). Catalysed by phosphoribosylamine---glycine ligase: purD (FQV43_01640).
Step 3: 5'-Phosphoribosylglycinamide => 5'-Phosphoribosyl-N-formylglycinamide. Formate + ATP + 5'-Phosphoribosylglycinamide <=> ADP + Orthophosphate + 5'-Phosphoribosyl-N-formylglycinamide (R06974, EC 6.3.1.21). Catalysed by phosphoribosylglycinamide formyltransferase 2: FQV43_00840.
Step 4: 5'-Phosphoribosyl-N-formylglycinamide => 2-(Formamido)-N1-(5'-phosphoribosyl)acetamidine. ATP + 5'-Phosphoribosyl-N-formylglycinamide + L-Glutamine + H2O <=> ADP + Orthophosphate + 2-(Formamido)-N1-(5'-phosphoribosyl)acetamidine + L-Glutamate (R04463, EC 6.3.5.3). Catalysed by phosphoribosylformylglycinamidine synthase subunit PurS: purS (FQV43_01660); phosphoribosylformylglycinamidine synthase subunit PurQ / glutaminase: purQ (FQV43_01665); phosphoribosylformylglycinamidine synthase subunit PurL: purL (FQV43_01670).
Step 5: 2-(Formamido)-N1-(5'-phosphoribosyl)acetamidine => Aminoimidazole ribotide. ATP + 2-(Formamido)-N1-(5'-phosphoribosyl)acetamidine <=> ADP + Orthophosphate + Aminoimidazole ribotide (R04208, EC 6.3.3.1). Catalysed by phosphoribosylformylglycinamidine cyclo-ligase: FQV43_01600, FQV43_01690.
Step 6: Aminoimidazole ribotide => 5-Carboxyamino-1-(5-phospho-D-ribosyl)imidazole. ATP + Aminoimidazole ribotide + HCO3- <=> ADP + Orthophosphate + 5-Carboxyamino-1-(5-phospho-D-ribosyl)imidazole (R07404, EC 6.3.4.18). Catalysed by 5-(carboxyamino)imidazole ribonucleotide synthase: FQV43_02165.
Step 7: 5-Carboxyamino-1-(5-phospho-D-ribosyl)imidazole <=> 1-(5-Phospho-D-ribosyl)-5-amino-4-imidazolecarboxylate (R07405, EC 5.4.99.18). Catalysed by 5-(carboxyamino)imidazole ribonucleotide mutase: purE (FQV43_02170).
Step 8: 1-(5-Phospho-D-ribosyl)-5-amino-4-imidazolecarboxylate <=> 1-(5'-Phosphoribosyl)-5-amino-4-(N-succinocarboxamide)-imidazole. ATP + 1-(5-Phospho-D-ribosyl)-5-amino-4-imidazolecarboxylate + L-Aspartate <=> ADP + Orthophosphate + 1-(5'-Phosphoribosyl)-5-amino-4-(N-succinocarboxamide)-imidazole (R04591, EC 6.3.2.6). Catalysed by phosphoribosylaminoimidazole-succinocarboxamide synthase: FQV43_01650.
Step 9: 1-(5'-Phosphoribosyl)-5-amino-4-(N-succinocarboxamide)-imidazole <=> 1-(5'-Phosphoribosyl)-5-amino-4-imidazolecarboxamide. 1-(5'-Phosphoribosyl)-5-amino-4-(N-succinocarboxamide)-imidazole <=> Fumarate + 1-(5'-Phosphoribosyl)-5-amino-4-imidazolecarboxamide (R04559, EC 4.3.2.2). Catalysed by adenylosuccinate lyase: FQV43_01645.
Step 10: 1-(5'-Phosphoribosyl)-5-amino-4-imidazolecarboxamide => 1-(5'-Phosphoribosyl)-5-formamido-4-imidazolecarboxamide. 10-Formyltetrahydrofolate + 1-(5'-Phosphoribosyl)-5-amino-4-imidazolecarboxamide <=> Tetrahydrofolate + 1-(5'-Phosphoribosyl)-5-formamido-4-imidazolecarboxamide (R04560, EC 2.1.2.3). Catalysed by phosphoribosylaminoimidazolecarboxamide formyltransferase / IMP cyclohydrolase: purH (FQV43_02890).
Step 11: 1-(5'-Phosphoribosyl)-5-formamido-4-imidazolecarboxamide <=> IMP. IMP + H2O <=> 1-(5'-Phosphoribosyl)-5-formamido-4-imidazolecarboxamide (R01127, EC 3.5.4.10). Catalysed by phosphoribosylaminoimidazolecarboxamide formyltransferase / IMP cyclohydrolase: purH.

Guanine ribonucleotide biosynthesis, IMP => GDP,GTP (module M00050, complete in this genome)
Step 1: IMP => Xanthosine 5'-phosphate. IMP + NAD+ + H2O <=> Xanthosine 5'-phosphate + NADH + H+ (R01130, EC 1.1.1.205). Catalysed by IMP dehydrogenase: guaB (FQV43_01975), FQV43_01980.
Step 2: Xanthosine 5'-phosphate => GMP. ATP + Xanthosine 5'-phosphate + Ammonia <=> AMP + Diphosphate + GMP (R01230, EC 6.3.5.2). Catalysed by GMP synthase (glutamine-hydrolysing): guaA (FQV43_01985), FQV43_05265. Alternatively: ATP + Xanthosine 5'-phosphate + L-Glutamine + H2O <=> AMP + Diphosphate + GMP + L-Glutamate (R01231, EC 6.3.5.2). Catalysed by GMP synthase (glutamine-hydrolysing): guaA, FQV43_05265.
Step 3: GMP <=> GDP. ATP + GMP <=> ADP + GDP (R00332, EC 2.7.4.8). Catalysed by guanylate kinase: FQV43_05475.
Step 4: GDP <=> GTP. ATP + GDP <=> ADP + GTP (R00330, EC 2.7.4.6). Catalysed by nucleoside-diphosphate kinase: FQV43_07775.

Adenine ribonucleotide biosynthesis, IMP => ADP,ATP (module M00049, complete in this genome)
Step 1: IMP => N6-(1,2-Dicarboxyethyl)-AMP. GTP + IMP + L-Aspartate <=> GDP + Orthophosphate + N6-(1,2-Dicarboxyethyl)-AMP (R01135, EC 6.3.4.4). Catalysed by adenylosuccinate synthase: FQV43_00825.
Step 2: N6-(1,2-Dicarboxyethyl)-AMP => AMP. N6-(1,2-Dicarboxyethyl)-AMP <=> Fumarate + AMP (R01083, EC 4.3.2.2). Catalysed by adenylosuccinate lyase: FQV43_01645.
Step 3: AMP <=> ADP. ATP + AMP <=> 2 ADP (R00127, EC 2.7.4.3). Catalysed by adenylate kinase: FQV43_01790.
Step 4: ADP <=> ATP. ATP + NDP <=> ADP + Nucleoside triphosphate (R00331, EC 2.7.4.6). Catalysed by nucleoside-diphosphate kinase: FQV43_07775.

Deoxyribonucleotide biosynthesis, ADP/GDP/CDP/UDP => dATP/dGTP/dCTP/dUTP (module M00053, complete in this genome)
Step 1: ADP => dADP. dADP + Thioredoxin disulfide + H2O <=> Thioredoxin + ADP (R02017, EC 1.17.4.1). Catalysed by ribonucleoside-diphosphate reductase alpha chain: nrdE (FQV43_08090); ribonucleoside-diphosphate reductase beta chain: nrdF (FQV43_08080).
Step 2: dADP <=> dATP. ATP + dADP <=> ADP + dATP (R01137, EC 2.7.4.6). Catalysed by nucleoside-diphosphate kinase: FQV43_07775.
Step 3: New starting compound: GDP => dGDP. dGDP + Thioredoxin disulfide + H2O <=> GDP + Thioredoxin (R02019, EC 1.17.4.1). Catalysed by ribonucleoside-diphosphate reductase alpha chain: nrdE; ribonucleoside-diphosphate reductase beta chain: nrdF.
Step 4: dGDP <=> dGTP. ATP + dGDP <=> ADP + dGTP (R01857, EC 2.7.4.6). Catalysed by nucleoside-diphosphate kinase: FQV43_07775.
Step 5: New starting compound: CDP => dCDP. dCDP + Thioredoxin disulfide + H2O <=> Thioredoxin + CDP (R02024, EC 1.17.4.1). Catalysed by ribonucleoside-diphosphate reductase alpha chain: nrdE; ribonucleoside-diphosphate reductase beta chain: nrdF.
Step 6: dCDP => dCTP. ATP + dCDP <=> ADP + dCTP (R02326, EC 2.7.4.6). Catalysed by nucleoside-diphosphate kinase: FQV43_07775.
Step 7: New starting compound: UDP => dUDP. dUDP + Thioredoxin disulfide + H2O <=> Thioredoxin + UDP (R02018, EC 1.17.4.1). Catalysed by ribonucleoside-diphosphate reductase alpha chain: nrdE; ribonucleoside-diphosphate reductase beta chain: nrdF.
Step 8: dUDP => dUTP. ATP + dUDP <=> ADP + dUTP (R02331, EC 2.7.4.6). Catalysed by nucleoside-diphosphate kinase: FQV43_07775.

Further reactions
Adenosine => Inosine. Adenosine + H2O <=> Inosine + Ammonia (R01560, EC 3.5.4.4). Catalysed by purine-nucleoside/S-methyl-5'-thioadenosine phosphorylase / adenosine deaminase: pgeF (FQV43_06870).
Inosine <=> Hypoxanthine. Inosine + Orthophosphate <=> Hypoxanthine + alpha-D-Ribose 1-phosphate (R01863, EC 2.4.2.1). Catalysed by purine-nucleoside phosphorylase: deoD (FQV43_07585); purine-nucleoside/S-methyl-5'-thioadenosine phosphorylase / adenosine deaminase: pgeF.
Guanosine <=> Guanine. Guanosine + Orthophosphate <=> Guanine + alpha-D-Ribose 1-phosphate (R02147, EC 2.4.2.1). Catalysed by purine-nucleoside phosphorylase: deoD; purine-nucleoside/S-methyl-5'-thioadenosine phosphorylase / adenosine deaminase: pgeF.
D-Ribose 5-phosphate => 5-Phospho-alpha-D-ribose 1-diphosphate. ATP + D-Ribose 5-phosphate <=> AMP + 5-Phospho-alpha-D-ribose 1-diphosphate (R01049, EC 2.7.6.1). Catalysed by ribose-phosphate pyrophosphokinase: FQV43_03140.
1-(5'-Phosphoribosyl)-5-amino-4-imidazolecarboxamide <=> 5-Amino-4-imidazolecarboxyamide. 1-(5'-Phosphoribosyl)-5-amino-4-imidazolecarboxamide + Diphosphate <=> 5-Amino-4-imidazolecarboxyamide + 5-Phospho-alpha-D-ribose 1-diphosphate (R04378, EC 2.4.2.7). Catalysed by adenine phosphoribosyltransferase: FQV43_05640.
Hypoxanthine => IMP. IMP + Diphosphate <=> Hypoxanthine + 5-Phospho-alpha-D-ribose 1-diphosphate (R01132, EC 2.4.2.8). Catalysed by hypoxanthine phosphoribosyltransferase: hpt (FQV43_01420).
Adenine <=> Deoxyadenosine. Deoxyadenosine + Orthophosphate <=> Adenine + 2-Deoxy-D-ribose 1-phosphate (R02557, EC 2.4.2.1). Catalysed by purine-nucleoside phosphorylase: deoD.
dAMP <=> dADP. ATP + dAMP <=> ADP + dADP (R01547, EC 2.7.4.3). Catalysed by adenylate kinase: FQV43_01790.
Deoxyinosine <=> Hypoxanthine. Deoxyinosine + Orthophosphate <=> Hypoxanthine + 2-Deoxy-D-ribose 1-phosphate (R02748, EC 2.4.2.1). Catalysed by purine-nucleoside phosphorylase: deoD.
AMP <=> Adenine. AMP + Diphosphate <=> Adenine + 5-Phospho-alpha-D-ribose 1-diphosphate (R00190, EC 2.4.2.7). Catalysed by adenine phosphoribosyltransferase: FQV43_05640.
Inosine => Hypoxanthine. Inosine + H2O <=> Hypoxanthine + D-Ribose (R01770, EC 3.2.2.1). Catalysed by purine nucleosidase: FQV43_03620.
Adenosine => Adenine. Adenosine + H2O <=> Adenine + D-Ribose (R01245, EC 3.2.2.1). Catalysed by purine nucleosidase: FQV43_03620.
Adenosine <=> Adenine. Adenosine + Orthophosphate <=> Adenine + alpha-D-Ribose 1-phosphate (R01561, EC 2.4.2.1). Catalysed by purine-nucleoside phosphorylase: deoD; purine-nucleoside/S-methyl-5'-thioadenosine phosphorylase / adenosine deaminase: pgeF.
Xanthine => Xanthosine 5'-phosphate. Xanthosine 5'-phosphate + Diphosphate <=> Xanthine + 5-Phospho-alpha-D-ribose 1-diphosphate (R02142, EC 2.4.2.8). Catalysed by hypoxanthine phosphoribosyltransferase: hpt.
Xanthosine => Xanthine. Xanthosine + H2O <=> Xanthine + D-Ribose (R02143, EC 3.2.2.1). Catalysed by purine nucleosidase: FQV43_03620.
Xanthosine <=> Xanthine. Xanthosine + Orthophosphate <=> Xanthine + alpha-D-Ribose 1-phosphate (R02297, EC 2.4.2.1). Catalysed by purine-nucleoside phosphorylase: deoD.
ATP => 3',5'-Cyclic AMP. ATP <=> 3',5'-Cyclic AMP + Diphosphate (R00089, EC 4.6.1.1). Catalysed by adenylate cyclase: FQV43_09200.
3',5'-Cyclic AMP => AMP. 3',5'-Cyclic AMP + H2O <=> AMP (R00191, EC 3.1.4.53). Catalysed by 3',5'-cyclic-AMP phosphodiesterase: FQV43_01085.
Guanosine => Guanine. Guanosine + H2O <=> Guanine + D-Ribose (R01677, EC 3.2.2.1). Catalysed by purine nucleosidase: FQV43_03620.
Guanine => GMP. GMP + Diphosphate <=> Guanine + 5-Phospho-alpha-D-ribose 1-diphosphate (R01229, EC 2.4.2.8). Catalysed by hypoxanthine phosphoribosyltransferase: hpt.
dGTP => dGMP. dGTP + H2O <=> dGMP + Diphosphate (R01855, EC 3.6.1.-). Catalysed by XTP/dITP diphosphohydrolase: rdgB (FQV43_08000).
dGMP <=> dGDP. ATP + dGMP <=> ADP + dGDP (R02090, EC 2.7.4.8). Catalysed by guanylate kinase: FQV43_05475.
N6-Succino-2-amino-2'-deoxyadenylate => dZMP. N6-Succino-2-amino-2'-deoxyadenylate <=> dZMP + Fumarate (R12851, EC 4.3.2.2). Catalysed by adenylosuccinate lyase: FQV43_01645.
dZMP => dZDP. dZMP + ATP <=> dZDP + ADP (R12852, EC 2.7.4.8). Catalysed by guanylate kinase: FQV43_05475.
dZDP => dZTP. dZDP + ATP <=> dZTP + ADP (R12853, EC 2.7.4.6). Catalysed by nucleoside-diphosphate kinase: FQV43_07775.
Deoxyguanosine <=> Guanine. Deoxyguanosine + Orthophosphate <=> Guanine + 2-Deoxy-D-ribose 1-phosphate (R01969, EC 2.4.2.1). Catalysed by purine-nucleoside phosphorylase: deoD.
dGTP => Deoxyguanosine. dGTP + H2O <=> Deoxyguanosine + Triphosphate (R01856, EC 3.1.5.1). Catalysed by dGTPase: FQV43_07385.
GTP => Guanosine 3'-diphosphate 5'-triphosphate. ATP + GTP <=> AMP + Guanosine 3'-diphosphate 5'-triphosphate (R00429, EC 2.7.6.5). Catalysed by GTP diphosphokinase / guanosine-3',5'-bis(diphosphate) 3'-diphosphatase: FQV43_05635.
Guanosine 3'-diphosphate 5'-triphosphate <=> Guanosine 3',5'-bis(diphosphate). Guanosine 3'-diphosphate 5'-triphosphate + H2O <=> Guanosine 3',5'-bis(diphosphate) + Orthophosphate (R03409, EC 3.6.1.11, 3.6.1.40). Catalysed by exopolyphosphatase / guanosine-5'-triphosphate,3'-diphosphate pyrophosphatase: FQV43_03195, FQV43_08970.
Guanosine 3',5'-bis(diphosphate) <=> GDP. Guanosine 3',5'-bis(diphosphate) + H2O <=> GDP + Diphosphate (R00336, EC 3.1.7.2). Catalysed by GTP diphosphokinase / guanosine-3',5'-bis(diphosphate) 3'-diphosphatase: FQV43_05635.
GTP => 3',5'-Cyclic GMP. GTP <=> 3',5'-Cyclic GMP + Diphosphate (R00434, EC 4.6.1.1). Catalysed by adenylate cyclase: FQV43_09200.
IDP <=> ITP. ATP + IDP <=> ADP + ITP (R00722, EC 2.7.4.6). Catalysed by nucleoside-diphosphate kinase: FQV43_07775.
ITP => IMP. ITP + H2O <=> IMP + Diphosphate (R00720, EC 3.6.1.66). Catalysed by XTP/dITP diphosphohydrolase: rdgB.
alpha-D-Ribose 1-phosphate <=> D-Ribose 5-phosphate (R01057, EC 5.4.2.2). Catalysed by phosphoglucomutase: FQV43_07865.
XTP => Xanthosine 5'-phosphate. XTP + H2O <=> Xanthosine 5'-phosphate + Diphosphate (R02720, EC 3.6.1.66). Catalysed by XTP/dITP diphosphohydrolase: rdgB.
dIDP <=> dITP. ATP + dIDP <=> ADP + dITP (R03530, EC 2.7.4.6). Catalysed by nucleoside-diphosphate kinase: FQV43_07775.
dITP => 2'-Deoxyinosine 5'-phosphate. dITP + H2O <=> 2'-Deoxyinosine 5'-phosphate + Diphosphate (R03531, EC 3.6.1.66). Catalysed by XTP/dITP diphosphohydrolase: rdgB.

Modules complete in this genome
De novo purine biosynthesis, PRPP + glutamine => IMP (M00048)
Adenine ribonucleotide biosynthesis, IMP => ADP,ATP (M00049)
Guanine ribonucleotide biosynthesis, IMP => GDP,GTP (M00050)
Deoxyribonucleotide biosynthesis, ADP/GDP/CDP/UDP => dATP/dGTP/dCTP/dUTP (M00053)
PRPP biosynthesis, ribose-5P => PRPP (M00005)
